One subsystem of gapseq_com (YunliEricHsieh/IMIC), a genome-scale metabolic model of an organism or community that the file does not name: 4 reactions and 7 genes.
The model file names no subsystems; reactions are grouped by the subsystem or pathway that their identifiers have in BiGG, VMH, KEGG or MetaCyc, so a group may be only a fragment of its pathway.

1. nitric-oxide:ferricytochrome-c oxidoreductase
   2 H+-c0 [c 8] + Cytochrome c2+-c0 [c 8] + Nitrite-e0 [extracellular space] -> NO-e0 [extracellular space] + H2O-e0 [extracellular space] + Cytochrome c3+-c0 [c 8]
   Genes: HLX50_22215

2. nitric-oxide:ferricytochrome-c2 oxidoreductase
   2 H+-c0 + Nitrite-c0 + Ferrocytochrome c2-c0 -> NO-c0 + H2O-c0 + Ferricytochrome c2-c0  (c 8)
   Genes: HLX50_02140 or HLX50_04245 or HLX50_07185 or HLX50_08315 or HLX50_16200

3. nitric-oxide:oxidized azurin oxidoreductase
   2 H+-c0 + Nitrite-c0 + Reduced azurin-c0 -> NO-c0 + H2O-c0 + Oxidized azurin-c0  (c 8)
   Genes: HLX50_02640

4. Nitrite reductase (NO forming)
   2 H+-c0 + Nitrite-c0 + Cytochrome c2+-c0 -> NO-c0 + H2O-c0 + Cytochrome c3+-c0  (c 8)

Genes: HLX50_22215, HLX50_02140, HLX50_04245, HLX50_07185, HLX50_08315, HLX50_16200, HLX50_02640

Subsystem: nitrate reduction I (denitrification)